# Cardiolipin Biosynthesis CL(10:0/i-17:0/i-19:0/23:0) (PW183716)

Organism: Homo sapiens
Category: Metabolic

## Description
Cardiolipin (CL) is an important component of the inner mitochondrial membrane where it constitutes about 20% of the total lipid composition. It is essential for the optimal function of numerous enzymes that are involved in mitochondrial energy metabolism (Wikipedia). Cardiolipin biosynthesis occurs mainly in the mitochondria, but there also exists an alternative synthesis route for CDP-diacylglycerol that takes place in the endoplasmic reticulum. This second route may supplement this pathway. All membrane-localized enzymes are coloured dark green in the image. First, dihydroxyacetone phosphate (or glycerone phosphate) from glycolysis is used by the cytosolic enzyme glycerol-3-phosphate dehydrogenase [NAD(+)] to synthesize sn-glycerol 3-phosphate. Second, the mitochondrial outer membrane enzyme glycerol-3-phosphate acyltransferase esterifies an acyl-group to the sn-1 position of sn-glycerol 3-phosphate to form 1-acyl-sn-glycerol 3-phosphate (lysophosphatidic acid or LPA). Third, the enzyme 1-acyl-sn-glycerol-3-phosphate acyltransferase converts LPA into phosphatidic acid (PA or 1,2-diacyl-sn-glycerol 3-phosphate) by esterifying an acyl-group to the sn-2 position of the glycerol backbone. PA is then transferred to the inner mitochondrial membrane to continue cardiolipin synthesis. Fourth, magnesium-dependent phosphatidate cytidylyltransferase catalyzes the conversion of PA into CDP-diacylglycerol. Fifth, CDP-diacylglycerol--glycerol-3-phosphate 3-phosphatidyltransferase synthesizes phosphatidylglycerophosphate (PGP). Sixth, phosphatidylglycerophosphatase and protein-tyrosine phosphatase dephosphorylates PGP to form phosphatidylglycerol (PG). Last, cardiolipin synthase catalyzes the synthesis of cardiolipin by transferring a phosphatidyl group from a second CDP-diacylglycerol to PG. It requires a divalent metal cation cofactor.

## References
PMID 16678169, PMID 21173190, PMID 22409430, PMID 16460752